One subsystem of 1262991.0 (lanl/friendlyNets), a genome-scale metabolic model of Firmicutes bacterium CAG:882: 5 reactions and 1 gene.
The model file names no subsystems; reactions are grouped by the subsystem or pathway that their identifiers have in BiGG, VMH, KEGG or MetaCyc, so a group may be only a fragment of its pathway.

- BIOT + ATP → PPi + Biotinyl-5-AMP in the cytosol. Biotin:CoA ligase (AMP-forming) (EC 6.2.1.11, 6.3.4.10, 6.3.4.11), encoded by CDD63284.1.
- Biotinyl-5-AMP + Apo-[carboxylase] ⇌ AMP + H+ + Holo-[carboxylase] in the cytosol. Biotinyl-5'-AMP:apo-[carboxylase] ligase (AMP-forming) (EC 6.3.4.10, 6.3.4.11, 6.3.4.15), encoded by CDD63284.1.
- O-[S-(6-methoxycarbonylhexanoyl)pantetheine-4'-phosphoryl]-L-serine(1-) residue + H2O → Methanol + 7-Hydroxy-7-oxoheptanoyl-[acyl-carrier protein] in the cytosol. pimelyl-[acyl-carrier protein] methyl ester hydrolase (EC 3.1.1.85), no gene assigned.
- L-Alanine + H+ + 7-Hydroxy-7-oxoheptanoyl-[acyl-carrier protein] → CO2 + 8-Amino-7-oxononanoate + ACP in the cytosol. RXN-11484 (EC 2.3.1.47), no gene assigned.
- 8-Amino-7-oxononanoate + S-Adenosyl-L-methionine → 7-8-Diaminononanoate + S-Adenosyl-4-methylthio-2-oxobutanoate in the cytosol. S-Adenosyl-L-methionine:8-amino-7-oxononanoate aminotransferase (EC 2.6.1.62), no gene assigned.

Subsystem: Biotin metabolism